Valine, leucine and isoleucine biosynthesis - Sporosarcina sp. ANT_H38
KEGG pathway spoh00290
Organism: Sporosarcina sp. ANT_H38 (Prokaryotes > Bacteria > Bacilli > Sporosarcina)
Derived from the reference map by orthology, which does not show that the pathway is active here.
Only part of this genome's gene assignments is listed here.
Class: Metabolism > Amino acid metabolism

## Valine/isoleucine biosynthesis, pyruvate => valine / 2-oxobutanoate => isoleucine (module M00019, complete in this genome)
(1) Pyruvate => (S)-2-Acetolactate. (S)-2-Acetolactate + CO2 <=> 2 Pyruvate (R00226, EC 2.2.1.6). Catalysed by acetolactate synthase I/II/III large subunit: ilvB (GGGNBK_04940), ilvB (GGGNBK_05670); acetolactate synthase I/III small subunit: ilvN (GGGNBK_05675).
(2) (S)-2-Acetolactate <=> 3-Hydroxy-3-methyl-2-oxobutanoic acid (R05071, EC 1.1.1.86). Catalysed by ketol-acid reductoisomerase: ilvC (GGGNBK_05680).
(3) 3-Hydroxy-3-methyl-2-oxobutanoic acid <=> (R)-2,3-Dihydroxy-3-methylbutanoate. (R)-2,3-Dihydroxy-3-methylbutanoate + NADP+ <=> 3-Hydroxy-3-methyl-2-oxobutanoic acid + NADPH + H+ (R04440, EC 1.1.1.86). Catalysed by ketol-acid reductoisomerase: ilvC.
* Alternative to steps 2-3: (S)-2-Acetolactate => (R)-2,3-Dihydroxy-3-methylbutanoate. (R)-2,3-Dihydroxy-3-methylbutanoate + NADP+ <=> (S)-2-Acetolactate + NADPH + H+ (R04439, EC 1.1.1.86). Catalysed by ketol-acid reductoisomerase: ilvC.
(4) (R)-2,3-Dihydroxy-3-methylbutanoate => 3-Methyl-2-oxobutanoic acid. (R)-2,3-Dihydroxy-3-methylbutanoate <=> 3-Methyl-2-oxobutanoic acid + H2O (R04441, EC 4.2.1.9). Catalysed by dihydroxy-acid dehydratase: ilvD (GGGNBK_05665).
(5) 3-Methyl-2-oxobutanoic acid => L-Valine. L-Valine + 2-Oxoglutarate <=> 3-Methyl-2-oxobutanoic acid + L-Glutamate (R01214, EC 2.6.1.42). Catalysed by branched-chain amino acid aminotransferase: ilvE (GGGNBK_17085).
(6) New starting compound: 2-Oxobutanoate => (S)-2-Aceto-2-hydroxybutanoate. Pyruvate + 2-Oxobutanoate <=> (S)-2-Aceto-2-hydroxybutanoate + CO2 (R08648, EC 2.2.1.6). Catalysed by acetolactate synthase I/II/III large subunit: ilvB; acetolactate synthase I/III small subunit: ilvN.
(7) (S)-2-Aceto-2-hydroxybutanoate <=> (R)-3-Hydroxy-3-methyl-2-oxopentanoate (R05069, EC 1.1.1.86). Catalysed by ketol-acid reductoisomerase: ilvC.
(8) (R)-3-Hydroxy-3-methyl-2-oxopentanoate <=> (R)-2,3-Dihydroxy-3-methylpentanoate. (R)-2,3-Dihydroxy-3-methylpentanoate + NADP+ <=> (R)-3-Hydroxy-3-methyl-2-oxopentanoate + NADPH + H+ (R05068, EC 1.1.1.86). Catalysed by ketol-acid reductoisomerase: ilvC.
(9) (R)-2,3-Dihydroxy-3-methylpentanoate => (S)-3-Methyl-2-oxopentanoic acid. (R)-2,3-Dihydroxy-3-methylpentanoate <=> (S)-3-Methyl-2-oxopentanoic acid + H2O (R05070, EC 4.2.1.9). Catalysed by dihydroxy-acid dehydratase: ilvD.
(10) (S)-3-Methyl-2-oxopentanoic acid => L-Isoleucine. L-Isoleucine + 2-Oxoglutarate <=> (S)-3-Methyl-2-oxopentanoic acid + L-Glutamate (R02199, EC 2.6.1.42). Catalysed by branched-chain amino acid aminotransferase: ilvE.

## Leucine biosynthesis, 2-oxoisovalerate => 2-oxoisocaproate (module M00432, complete in this genome)
(1) 3-Methyl-2-oxobutanoic acid + Acetyl-CoA => alpha-Isopropylmalate. alpha-Isopropylmalate + CoA <=> Acetyl-CoA + 3-Methyl-2-oxobutanoic acid + H2O (R01213, EC 2.3.3.13). Catalysed by 2-isopropylmalate synthase: leuA (GGGNBK_05685).
(2) alpha-Isopropylmalate <=> (2R,3S)-3-Isopropylmalate. alpha-Isopropylmalate <=> 2-Isopropylmaleate + H2O (R03968, EC 4.2.1.33). Catalysed by 3-isopropylmalate/(R)-2-methylmalate dehydratase large subunit: leuC (GGGNBK_05695); 3-isopropylmalate/(R)-2-methylmalate dehydratase small subunit: leuD (GGGNBK_05700). Then: (2R,3S)-3-Isopropylmalate <=> 2-Isopropylmaleate + H2O (R04001, EC 4.2.1.33). Catalysed by 3-isopropylmalate/(R)-2-methylmalate dehydratase large subunit: leuC; 3-isopropylmalate/(R)-2-methylmalate dehydratase small subunit: leuD.
(3) (2R,3S)-3-Isopropylmalate => 4-Methyl-2-oxopentanoate. Reaction R04426 then R01652.

## Further reactions
* L-Threonine => 2-Oxobutanoate. L-Threonine <=> 2-Oxobutanoate + Ammonia (R00996, EC 4.3.1.19). Catalysed by threonine dehydratase: ilvA (GGGNBK_05705), ilvA (GGGNBK_11225).
* (R)-2-Methylmalate => 2-Methylmaleate. (R)-2-Methylmalate <=> 2-Methylmaleate + H2O (R03896, EC 4.2.1.35). Catalysed by 3-isopropylmalate/(R)-2-methylmalate dehydratase large subunit: leuC; 3-isopropylmalate/(R)-2-methylmalate dehydratase small subunit: leuD.
* 2-Methylmaleate => D-erythro-3-Methylmalate. 2-Methylmaleate + H2O <=> D-erythro-3-Methylmalate (R03898, EC 4.2.1.35). Catalysed by 3-isopropylmalate/(R)-2-methylmalate dehydratase large subunit: leuC; 3-isopropylmalate/(R)-2-methylmalate dehydratase small subunit: leuD.
* 3-Methyl-2-oxobutanoic acid => L-Valine. L-Valine + H2O + NAD+ <=> 3-Methyl-2-oxobutanoic acid + Ammonia + NADH + H+ (R01434, EC 1.4.1.9). Catalysed by leucine dehydrogenase: gdhA (GGGNBK_10785).
* (S)-3-Methyl-2-oxopentanoic acid => L-Isoleucine. L-Isoleucine + NAD+ + H2O <=> (S)-3-Methyl-2-oxopentanoic acid + Ammonia + NADH + H+ (R02196, EC 1.4.1.9). Catalysed by leucine dehydrogenase: gdhA.
* L-Leucine <=> 4-Methyl-2-oxopentanoate. L-Leucine + H2O + NAD+ <=> 4-Methyl-2-oxopentanoate + Ammonia + NADH + H+ (R01088, EC 1.4.1.9). Catalysed by leucine dehydrogenase: gdhA.
* L-Leucine <=> 4-Methyl-2-oxopentanoate. L-Leucine + 2-Oxoglutarate <=> 4-Methyl-2-oxopentanoate + L-Glutamate (R01090, EC 2.6.1.42). Catalysed by branched-chain amino acid aminotransferase: ilvE.

## Modules complete in this genome
* Valine/isoleucine biosynthesis, pyruvate => valine / 2-oxobutanoate => isoleucine (M00019)
* Isoleucine biosynthesis, threonine => 2-oxobutanoate => isoleucine (M00570)
* Leucine biosynthesis, 2-oxoisovalerate => 2-oxoisocaproate (M00432)
